A KEGG organism pathway
Organism: Enterobacteriaceae bacterium ENNIH2 (Prokaryotes > Bacteria > Enterobacteria > unclassified Enterobacteriaceae)
Genes are placed on KEGG's reference pathway by orthology. The organism may not use every step.
Only part of this genome's gene assignments is listed here.

Reaction sequence 1 (genes listed for only part of it)
Step 1: GTP => Formamidopyrimidine nucleoside triphosphate. GTP + H2O <=> Formamidopyrimidine nucleoside triphosphate (R00428, EC 3.5.4.16). Catalysed by GTP cyclohydrolase IA: C2U52_17960.
Step 2: Formamidopyrimidine nucleoside triphosphate => 2,5-Diaminopyrimidine nucleoside triphosphate. Formamidopyrimidine nucleoside triphosphate + H2O <=> 2,5-Diaminopyrimidine nucleoside triphosphate + Formate (R05046, EC 3.5.4.16). Catalysed by GTP cyclohydrolase IA: C2U52_17960.
Step 3: 2,5-Diaminopyrimidine nucleoside triphosphate <=> 2,5-Diamino-6-(5'-triphosphoryl-3',4'-trihydroxy-2'-oxopentyl)-amino-4-oxopyrimidine (R05048, EC 3.5.4.16). Catalysed by GTP cyclohydrolase IA: C2U52_17960.
Step 4: 2,5-Diamino-6-(5'-triphosphoryl-3',4'-trihydroxy-2'-oxopentyl)-amino-4-oxopyrimidine => 7,8-Dihydroneopterin 3'-triphosphate. 7,8-Dihydroneopterin 3'-triphosphate + H2O <=> 2,5-Diamino-6-(5'-triphosphoryl-3',4'-trihydroxy-2'-oxopentyl)-amino-4-oxopyrimidine (R04639, EC 3.5.4.16). Catalysed by GTP cyclohydrolase IA: C2U52_17960.
Step 5: 7,8-Dihydroneopterin 3'-triphosphate => Dihydroneopterin phosphate. 7,8-Dihydroneopterin 3'-triphosphate + H2O <=> Dihydroneopterin phosphate + Diphosphate (R04638, EC 3.6.1.67). Catalysed by dihydroneopterin triphosphate diphosphatase: C2U52_26385.
Step 6: Dihydroneopterin phosphate => 7,8-Dihydroneopterin. Reaction R04621.
* Alternative to steps 5-6: 7,8-Dihydroneopterin 3'-triphosphate => 7,8-Dihydroneopterin. 7,8-Dihydroneopterin 3'-triphosphate + 3 H2O <=> 7,8-Dihydroneopterin + 3 Orthophosphate (R04620, EC 3.1.3.1). Catalysed by alkaline phosphatase: C2U52_30985.
Step 7: 7,8-Dihydroneopterin => 6-(Hydroxymethyl)-7,8-dihydropterin. 7,8-Dihydroneopterin <=> Glycolaldehyde + 6-(Hydroxymethyl)-7,8-dihydropterin (R03504, EC 4.1.2.25). Catalysed by 7,8-dihydroneopterin aldolase/epimerase/oxygenase: folB (C2U52_12255).
Step 8: 6-(Hydroxymethyl)-7,8-dihydropterin => 6-Hydroxymethyl-7,8-dihydropterin diphosphate. ATP + 6-(Hydroxymethyl)-7,8-dihydropterin <=> AMP + 6-Hydroxymethyl-7,8-dihydropterin diphosphate (R03503, EC 2.7.6.3). Catalysed by 2-amino-4-hydroxy-6-hydroxymethyldihydropteridine diphosphokinase: C2U52_02690.
Step 9: From the product of step 7: 6-(Hydroxymethyl)-7,8-dihydropterin => Dihydropteroate. 6-(Hydroxymethyl)-7,8-dihydropterin + 4-Aminobenzoate <=> Dihydropteroate + H2O (R03066, EC 2.5.1.15). Catalysed by dihydropteroate synthase: C2U52_11390; dihydropteroate synthase type 1: C2U52_01340, C2U52_01390, C2U52_01435.
Step 10: From the product of step 8: 6-Hydroxymethyl-7,8-dihydropterin diphosphate => Dihydropteroate. 6-Hydroxymethyl-7,8-dihydropterin diphosphate + 4-Aminobenzoate <=> Diphosphate + Dihydropteroate (R03067, EC 2.5.1.15). Catalysed by dihydropteroate synthase: C2U52_11390; dihydropteroate synthase type 1: C2U52_01340, C2U52_01390, C2U52_01435.
Step 11: Dihydropteroate => Dihydrofolate. ATP + Dihydropteroate + L-Glutamate <=> ADP + Orthophosphate + Dihydrofolate (R02237, EC 6.3.2.12, 6.3.2.17). Catalysed by dihydrofolate synthase / folylpolyglutamate synthase: C2U52_17310.
Step 12: Dihydrofolate <=> Tetrahydrofolate. Tetrahydrofolate + NAD+ <=> Dihydrofolate + NADH + H+ (R00936, EC 1.5.1.3). Catalysed by dihydrofolate reductase: C2U52_03170; dihydromonapterin reductase / dihydrofolate reductase: C2U52_21325; dihydrofolate reductase (trimethoprim resistance protein): dfrA (C2U52_01420). Alternatively: Tetrahydrofolate + NADP+ <=> Dihydrofolate + NADPH + H+ (R00939, EC 1.5.1.3). Catalysed by dihydrofolate reductase: C2U52_03170; dihydromonapterin reductase / dihydrofolate reductase: C2U52_21325; dihydrofolate reductase (trimethoprim resistance protein): dfrA.

Reaction sequence 2
Step 1: GTP => Formamidopyrimidine nucleoside triphosphate. Reaction R00428 (C2U52_17960), as in step 1 of reaction sequence 1.
Step 2: Formamidopyrimidine nucleoside triphosphate => 2,5-Diaminopyrimidine nucleoside triphosphate. Reaction R05046 (C2U52_17960), as in step 2 of reaction sequence 1.
Step 3: 2,5-Diaminopyrimidine nucleoside triphosphate => 2,5-Diamino-6-(5'-triphosphoryl-3',4'-trihydroxy-2'-oxopentyl)-amino-4-oxopyrimidine. Reaction R05048 (C2U52_17960), as in step 3 of reaction sequence 1.
Step 4: 2,5-Diamino-6-(5'-triphosphoryl-3',4'-trihydroxy-2'-oxopentyl)-amino-4-oxopyrimidine => 7,8-Dihydroneopterin 3'-triphosphate. Reaction R04639 (C2U52_17960), as in step 4 of reaction sequence 1.
Step 5: 7,8-Dihydroneopterin 3'-triphosphate => 6-Carboxy-5,6,7,8-tetrahydropterin. 7,8-Dihydroneopterin 3'-triphosphate + H2O <=> 6-Carboxy-5,6,7,8-tetrahydropterin + Acetaldehyde + Triphosphate (R09959, EC 4.1.2.50). Catalysed by 6-pyruvoyltetrahydropterin/6-carboxytetrahydropterin synthase: queD (C2U52_14345).
Step 6: 6-Carboxy-5,6,7,8-tetrahydropterin => 7-Carboxy-7-carbaguanine. 6-Carboxy-5,6,7,8-tetrahydropterin <=> 7-Carboxy-7-carbaguanine + Ammonia (R10002, EC 4.3.99.3). Catalysed by 7-carboxy-7-deazaguanine synthase: C2U52_14340.
Step 7: 7-Carboxy-7-carbaguanine => 7-Cyano-7-carbaguanine. 2 ATP + Ammonia + 7-Carboxy-7-carbaguanine <=> 2 AMP + 2 Diphosphate + 7-Cyano-7-carbaguanine (R09978, EC 6.3.4.20). Catalysed by 7-cyano-7-deazaguanine synthase: C2U52_30645.
Step 8: 7-Cyano-7-carbaguanine => 7-Aminomethyl-7-carbaguanine. 7-Aminomethyl-7-carbaguanine + 2 NADP+ <=> 7-Cyano-7-carbaguanine + 2 NADPH + 2 H+ (R07605, EC 1.7.1.13). Catalysed by 7-cyano-7-deazaguanine reductase: C2U52_14255.

Reaction sequence 3 (genes listed for only part of it)
Step 1: GTP => (8S)-3',8-Cyclo-7,8-dihydroguanosine 5'-triphosphate. Reaction R09394.
Step 2: (8S)-3',8-Cyclo-7,8-dihydroguanosine 5'-triphosphate => Precursor Z. (8S)-3',8-Cyclo-7,8-dihydroguanosine 5'-triphosphate + H2O <=> Precursor Z + Diphosphate (R11372, EC 4.6.1.17). Catalysed by cyclic pyranopterin monophosphate synthase: moaC (C2U52_28335).
Step 3: Precursor Z => Molybdopterin. Precursor Z + 2 Thiocarboxy-[sulfur-carrier protein] <=> Molybdopterin + 2 Sulfur-carrier protein (R09395, EC 2.8.1.12). Catalysed by molybdopterin synthase catalytic subunit: C2U52_28325.
Step 4: Molybdopterin => Adenylated molybdopterin. ATP + Molybdopterin <=> Diphosphate + Adenylated molybdopterin (R09726, EC 2.7.7.75). Catalysed by molybdopterin adenylyltransferase: moaB (C2U52_28340); molybdopterin adenylyltransferase: C2U52_03405.
Step 5: Adenylated molybdopterin => Molybdoenzyme molybdenum cofactor. Adenylated molybdopterin + Molybdate <=> Molybdoenzyme molybdenum cofactor + AMP + H2O (R09735, EC 2.10.1.1). Catalysed by molybdopterin molybdotransferase: C2U52_28035.

Further reactions
* GTP => 2,5-Diamino-6-(5-phospho-D-ribosylamino)pyrimidin-4(3H)-one. GTP + 4 H2O <=> Formate + 2,5-Diamino-6-(5-phospho-D-ribosylamino)pyrimidin-4(3H)-one + 2 Orthophosphate (R00425, EC 3.5.4.25). Catalysed by GTP cyclohydrolase II: ribA (C2U52_23990).
* 7,8-Dihydroneopterin 3'-triphosphate => 6-Pyruvoyltetrahydropterin. 7,8-Dihydroneopterin 3'-triphosphate <=> 6-Pyruvoyltetrahydropterin + Triphosphate (R04286, EC 4.2.3.12). Catalysed by 6-pyruvoyltetrahydropterin/6-carboxytetrahydropterin synthase: queD.
* 7,8-Dihydroneopterin 3'-triphosphate <=> 7,8-Dihydromonapterin 3'-triphosphate (R11082, EC 5.1.99.7). Catalysed by D-erythro-7,8-dihydroneopterin triphosphate epimerase: C2U52_17390.
* 7,8-Dihydroneopterin => 7,8-Dihydroxanthopterin. 7,8-Dihydroneopterin + Oxygen <=> 7,8-Dihydroxanthopterin + Formate + Glycolaldehyde (R11037, EC 1.13.11.81). Catalysed by 7,8-dihydroneopterin aldolase/epimerase/oxygenase: folB.
* 7,8-Dihydroneopterin <=> 7,8-Dihydromonapterin (R11073, EC 5.1.99.8). Catalysed by 7,8-dihydroneopterin aldolase/epimerase/oxygenase: folB.
* 7,8-Dihydromonapterin => 5,6,7,8-Tetrahydromonapterin. 5,6,7,8-Tetrahydromonapterin + NADP+ <=> 7,8-Dihydromonapterin + NADPH + H+ (R11019, EC 1.5.1.50). Catalysed by dihydromonapterin reductase / dihydrofolate reductase: C2U52_21325.
* Dihydrofolate <=> Folate. Dihydrofolate + NAD+ <=> Folate + NADH + H+ (R02235, EC 1.5.1.3). Catalysed by dihydrofolate reductase: C2U52_03170; dihydrofolate reductase (trimethoprim resistance protein): dfrA.
* Folate => Tetrahydrofolate. Tetrahydrofolate + 2 NAD+ <=> Folate + 2 NADH + 2 H+ (R00937, EC 1.5.1.3). Catalysed by dihydrofolate reductase: C2U52_03170; dihydrofolate reductase (trimethoprim resistance protein): dfrA.
* Tetrahydrofolate <=> THF-L-glutamate. ATP + Tetrahydrofolate + L-Glutamate <=> ADP + Orthophosphate + THF-L-glutamate (R00942, EC 6.3.2.17). Catalysed by dihydrofolate synthase / folylpolyglutamate synthase: C2U52_17310.
* Folate => Tetrahydrofolate. Tetrahydrofolate + 2 NADP+ <=> Folate + 2 NADPH + 2 H+ (R00940, EC 1.5.1.3). Catalysed by dihydrofolate reductase: C2U52_03170; dihydrofolate reductase (trimethoprim resistance protein): dfrA.
* Dihydrofolate <=> Folate. Dihydrofolate + NADP+ <=> Folate + NADPH + H+ (R02236, EC 1.5.1.3). Catalysed by dihydrofolate reductase: C2U52_03170; dihydrofolate reductase (trimethoprim resistance protein): dfrA.
* 7,8-Dihydrobiopterin => Tetrahydrobiopterin. Tetrahydrobiopterin + NADP+ <=> 7,8-Dihydrobiopterin + NADPH + H+ (R11765, EC 1.5.1.3). Catalysed by dihydrofolate reductase: C2U52_03170.
* Molybdoenzyme molybdenum cofactor => Guanylyl molybdenum cofactor. Molybdoenzyme molybdenum cofactor + GTP <=> Guanylyl molybdenum cofactor + Diphosphate (R11581, EC 2.7.7.77). Catalysed by molybdenum cofactor guanylyltransferase: mobA (C2U52_08030).
* Chorismate => 4-Amino-4-deoxychorismate. Chorismate + L-Glutamine <=> 4-Amino-4-deoxychorismate + L-Glutamate (R01716, EC 2.6.1.85). Catalysed by para-aminobenzoate synthetase component II: C2U52_10360; para-aminobenzoate synthetase component I: pabB (C2U52_25870).
* 4-Amino-4-deoxychorismate => 4-Aminobenzoate. 4-Amino-4-deoxychorismate <=> 4-Aminobenzoate + Pyruvate (R05553, EC 4.1.3.38). Catalysed by 4-amino-4-deoxychorismate lyase: C2U52_19970.
* THF-polyglutamate <=> THF-polyglutamate. ATP + THF-polyglutamate(n) + L-Glutamate <=> ADP + Orthophosphate + THF-polyglutamate(n+1) (R04241, EC 6.3.2.17). Catalysed by dihydrofolate synthase / folylpolyglutamate synthase: C2U52_17310.

This pathway is Folate biosynthesis - Enterobacteriaceae bacterium ENNIH2.
KEGG pathway ebc00790
Class: Metabolism > Metabolism of cofactors and vitamins

Modules complete in this genome
* Tetrahydrofolate biosynthesis, GTP => THF (M00126)
* PreQ1 biosynthesis, GTP => 7-Aminomethyl-7-deazaguanine (M00988)
